One subsystem of The Consensus Genome-Scale Metabolic Model of Yeast (hongzhonglu/digital_cell_course), a genome-scale metabolic model of Saccharomyces cerevisiae S288C: 186 reactions and 27 genes (part 1 of 2).

1. ethanolamine kinase, EC 2.7.1.32, 2.7.1.82
   ATP + ethanolamine -> ADP + H+ + O-phosphoethanolamine  (cytoplasm)
   Genes: EKI1 or CKI1
   Evidence: PMID 9506987

2. phosphoethanolamine cytidyltransferase, EC 2.7.7.14
   CTP + H+ + O-phosphoethanolamine -> CDP-ethanolamine + diphosphate  (cytoplasm)
   Genes: ECT1

3. glycerol-3-phosphate dehydrogenase (fad), EC 1.1.5.3
   FAD + glycerol 3-phosphate + H+ -> dihydroxyacetone phosphate + FADH2  (mitochondrion)
   Genes: GUT2
   Note: model.S(606,384) curated (PR #222)

4. glycerol-3-phosphate dehydrogenase (NAD), EC 1.1.1.8
   dihydroxyacetone phosphate + H+ + NADH -> glycerol 3-phosphate + NAD  (cytoplasm)
   Genes: GPD1 or GPD2
   Evidence: PMID 8196651

5. glycerophosphodiester phosphodiesterase (glycerophosphocholine), EC 3.1.4.46
   H2O + sn-glycero-3-phosphocholine -> choline + glycerol 3-phosphate + H+  (cytoplasm)
   Genes: GDE1
   Evidence: PMID 16141200

6. choline kinase, EC 2.7.1.32
   ATP + choline -> ADP + choline phosphate + H+  (cytoplasm)
   Genes: CKI1
   Evidence: PMID 10329685

7. acyl dhap reductase (16:0), ER membrane, EC 1.1.1.101
   H+ + NADPH + acylglycerone phosphate (16:0) -> NADP(+) + 1-acyl-sn-glycerol 3-phosphate (16:0)  (endoplasmic reticulum membrane)
   Genes: AYR1
   Evidence: PMID 22345606

8. acyl dhap reductase (16:1), ER membrane, EC 1.1.1.101
   H+ + NADPH + acylglycerone phosphate (16:1) -> NADP(+) + 1-acyl-sn-glycerol 3-phosphate (16:1)  (endoplasmic reticulum membrane)
   Genes: AYR1
   Evidence: PMID 22345606

9. acyl dhap reductase (18:0), ER membrane, EC 1.1.1.101
   H+ + NADPH + acylglycerone phosphate (18:0) -> NADP(+) + 1-acyl-sn-glycerol 3-phosphate (18:0)  (endoplasmic reticulum membrane)
   Genes: AYR1
   Evidence: PMID 22345606

10. acyl dhap reductase (18:1), ER membrane, EC 1.1.1.101
   H+ + NADPH + acylglycerone phosphate (18:1) -> NADP(+) + 1-acyl-sn-glycerol 3-phosphate (18:1)  (endoplasmic reticulum membrane)
   Genes: AYR1
   Evidence: PMID 22345606

11. acyl dhap reductase (16:0), lipid particle, EC 1.1.1.101
   H+ + acylglycerone phosphate (16:0) + NADPH -> 1-acyl-sn-glycerol 3-phosphate (16:0) + NADP(+)  (lipid particle)
   Genes: AYR1
   Evidence: PMID 22345606

12. acyl dhap reductase (16:1), lipid particle, EC 1.1.1.101
   H+ + acylglycerone phosphate (16:1) + NADPH -> 1-acyl-sn-glycerol 3-phosphate (16:1) + NADP(+)  (lipid particle)
   Genes: AYR1
   Evidence: PMID 22345606

13. acyl dhap reductase (18:0), lipid particle, EC 1.1.1.101
   H+ + acylglycerone phosphate (18:0) + NADPH -> 1-acyl-sn-glycerol 3-phosphate (18:0) + NADP(+)  (lipid particle)
   Genes: AYR1
   Evidence: PMID 22345606

14. acyl dhap reductase (18:1), lipid particle, EC 1.1.1.101
   H+ + acylglycerone phosphate (18:1) + NADPH -> 1-acyl-sn-glycerol 3-phosphate (18:1) + NADP(+)  (lipid particle)
   Genes: AYR1
   Evidence: PMID 22345606

15. PS synthase (1-18:1, 2-16:1), ER membrane, EC 2.7.8.8
   CDP-diacylglycerol (1-18:1, 2-16:1) + L-serine -> 2 H+ + CMP + phosphatidyl-L-serine (1-18:1, 2-16:1)  (endoplasmic reticulum membrane)
   Genes: CHO1
   Evidence: PMID 22345606
   Note: model.S(1281,1141) curated (PR #222)

16. PS synthase (1-16:1, 2-18:1), ER membrane, EC 2.7.8.8
   CDP-diacylglycerol (1-16:1, 2-18:1) + L-serine -> 2 H+ + CMP + phosphatidyl-L-serine (1-16:1, 2-18:1)  (endoplasmic reticulum membrane)
   Genes: CHO1
   Evidence: PMID 22345606
   Note: model.S(1281,1143) curated (PR #222)

17. PS synthase (1-18:0, 2-18:1), ER membrane, EC 2.7.8.8
   CDP-diacylglycerol (1-18:0, 2-18:1) + L-serine -> 2 H+ + CMP + phosphatidyl-L-serine (1-18:0, 2-18:1)  (endoplasmic reticulum membrane)
   Genes: CHO1
   Evidence: PMID 22345606
   Note: model.S(1281,1144) curated (PR #222)

18. PS synthase (1-18:1, 2-18:1), ER membrane, EC 2.7.8.8
   CDP-diacylglycerol (1-18:1, 2-18:1) + L-serine -> 2 H+ + CMP + phosphatidyl-L-serine (1-18:1, 2-18:1)  (endoplasmic reticulum membrane)
   Genes: CHO1
   Evidence: PMID 22345606
   Note: model.S(1281,1145) curated (PR #222)

19. lysoPI acyltransferase (1-18:0, 2-16:1), ER membrane, EC 2.3.-.-
   stearoyl-CoA + sn-2-acyl-1-lysophosphatidylinositol (16:1) <-> coenzyme A + 1-phosphatidyl-1D-myo-inositol (1-18:0, 2-16:1)  (endoplasmic reticulum membrane)
   Genes: CST26
   Evidence: PMID 22345606

20. lysoPI acyltransferase (1-18:0, 2-18:1), ER membrane, EC 2.3.-.-
   stearoyl-CoA + sn-2-acyl-1-lysophosphatidylinositol (18:1) <-> coenzyme A + 1-phosphatidyl-1D-myo-inositol (1-18:0, 2-18:1)  (endoplasmic reticulum membrane)
   Genes: CST26
   Evidence: PMID 22345606

21. PS decarboxylase (1-16:0, 2-16:1), Golgi membrane, EC 4.1.1.65
   phosphatidyl-L-serine (1-16:0, 2-16:1) -> carbon dioxide + phosphatidylethanolamine (1-16:0, 2-16:1)  (Golgi membrane)
   Genes: PSD2
   Evidence: PMID 22345606
   Note: model.S(1640,1164) curated (PR #222)

22. PS decarboxylase (1-16:1, 2-16:1), Golgi membrane, EC 4.1.1.65
   phosphatidyl-L-serine (1-16:1, 2-16:1) -> carbon dioxide + phosphatidylethanolamine (1-16:1, 2-16:1)  (Golgi membrane)
   Genes: PSD2
   Evidence: PMID 22345606
   Note: model.S(1640,1165) curated (PR #222)

23. PS decarboxylase (1-18:0, 2-16:1), Golgi membrane, EC 4.1.1.65
   phosphatidyl-L-serine (1-18:0, 2-16:1) -> carbon dioxide + phosphatidylethanolamine (1-18:0, 2-16:1)  (Golgi membrane)
   Genes: PSD2
   Evidence: PMID 22345606
   Note: model.S(1640,1166) curated (PR #222)

24. PS decarboxylase (1-18:1, 2-16:1), Golgi membrane, EC 4.1.1.65
   phosphatidyl-L-serine (1-18:1, 2-16:1) -> carbon dioxide + phosphatidylethanolamine (1-18:1, 2-16:1)  (Golgi membrane)
   Genes: PSD2
   Evidence: PMID 22345606
   Note: model.S(1640,1167) curated (PR #222)

25. PS decarboxylase (1-16:0, 2-18:1), Golgi membrane, EC 4.1.1.65
   phosphatidyl-L-serine (1-16:0, 2-18:1) -> carbon dioxide + phosphatidylethanolamine (1-16:0, 2-18:1)  (Golgi membrane)
   Genes: PSD2
   Evidence: PMID 22345606
   Note: model.S(1640,1168) curated (PR #222)

26. PS decarboxylase (1-16:1, 2-18:1), Golgi membrane, EC 4.1.1.65
   phosphatidyl-L-serine (1-16:1, 2-18:1) -> carbon dioxide + phosphatidylethanolamine (1-16:1, 2-18:1)  (Golgi membrane)
   Genes: PSD2
   Evidence: PMID 22345606
   Note: model.S(1640,1169) curated (PR #222)

27. PS decarboxylase (1-18:0, 2-18:1), Golgi membrane, EC 4.1.1.65
   phosphatidyl-L-serine (1-18:0, 2-18:1) -> carbon dioxide + phosphatidylethanolamine (1-18:0, 2-18:1)  (Golgi membrane)
   Genes: PSD2
   Evidence: PMID 22345606
   Note: model.S(1640,1170) curated (PR #222)

28. PS decarboxylase (1-18:1, 2-18:1), Golgi membrane, EC 4.1.1.65
   phosphatidyl-L-serine (1-18:1, 2-18:1) -> carbon dioxide + phosphatidylethanolamine (1-18:1, 2-18:1)  (Golgi membrane)
   Genes: PSD2
   Evidence: PMID 22345606
   Note: model.S(1640,1171) curated (PR #222)

29. PS decarboxylase (1-16:0, 2-16:1), vacuolar membrane, EC 4.1.1.65
   phosphatidyl-L-serine (1-16:0, 2-16:1) -> carbon dioxide + phosphatidylethanolamine (1-16:0, 2-16:1)  (vacuolar membrane)
   Genes: PSD2
   Evidence: PMID 22345606
   Note: model.S(1658,1172) curated (PR #222)

30. PS decarboxylase (1-16:1, 2-16:1), vacuolar membrane, EC 4.1.1.65
   phosphatidyl-L-serine (1-16:1, 2-16:1) -> carbon dioxide + phosphatidylethanolamine (1-16:1, 2-16:1)  (vacuolar membrane)
   Genes: PSD2
   Evidence: PMID 22345606
   Note: model.S(1658,1173) curated (PR #222)

31. PS decarboxylase (1-18:0, 2-16:1), vacuolar membrane, EC 4.1.1.65
   phosphatidyl-L-serine (1-18:0, 2-16:1) -> carbon dioxide + phosphatidylethanolamine (1-18:0, 2-16:1)  (vacuolar membrane)
   Genes: PSD2
   Evidence: PMID 22345606
   Note: model.S(1658,1174) curated (PR #222)

32. PS decarboxylase (1-18:1, 2-16:1), vacuolar membrane, EC 4.1.1.65
   phosphatidyl-L-serine (1-18:1, 2-16:1) -> carbon dioxide + phosphatidylethanolamine (1-18:1, 2-16:1)  (vacuolar membrane)
   Genes: PSD2
   Evidence: PMID 22345606
   Note: model.S(1658,1175) curated (PR #222)

33. PS decarboxylase (1-16:0, 2-18:1), vacuolar membrane, EC 4.1.1.65
   phosphatidyl-L-serine (1-16:0, 2-18:1) -> carbon dioxide + phosphatidylethanolamine (1-16:0, 2-18:1)  (vacuolar membrane)
   Genes: PSD2
   Evidence: PMID 22345606
   Note: model.S(1658,1176) curated (PR #222)

34. PS decarboxylase (1-16:1, 2-18:1), vacuolar membrane, EC 4.1.1.65
   phosphatidyl-L-serine (1-16:1, 2-18:1) -> carbon dioxide + phosphatidylethanolamine (1-16:1, 2-18:1)  (vacuolar membrane)
   Genes: PSD2
   Evidence: PMID 22345606
   Note: model.S(1658,1177) curated (PR #222)

35. PS decarboxylase (1-18:0, 2-18:1), vacuolar membrane, EC 4.1.1.65
   phosphatidyl-L-serine (1-18:0, 2-18:1) -> carbon dioxide + phosphatidylethanolamine (1-18:0, 2-18:1)  (vacuolar membrane)
   Genes: PSD2
   Evidence: PMID 22345606
   Note: model.S(1658,1178) curated (PR #222)

36. PS decarboxylase (1-18:1, 2-18:1), vacuolar membrane, EC 4.1.1.65
   phosphatidyl-L-serine (1-18:1, 2-18:1) -> carbon dioxide + phosphatidylethanolamine (1-18:1, 2-18:1)  (vacuolar membrane)
   Genes: PSD2
   Evidence: PMID 22345606
   Note: model.S(1658,1179) curated (PR #222)

37. DAG kinase (1-16:0, 2-16:1), ER membrane, EC 2.7.1.174
   H+ + diglyceride (1-16:0, 2-16:1) + CTP -> phosphatidate (1-16:0, 2-16:1) + CDP  (endoplasmic reticulum membrane)
   Genes: DGK1
   Evidence: PMID 22345606
   Note: model.S(1281,1204) curated (PR #222)

38. CDP-diacylglycerol synthase (1-16:0, 2-16:1), ER membrane, EC 2.7.7.41
   H+ + phosphatidate (1-16:0, 2-16:1) + CTP <-> diphosphate + CDP-diacylglycerol (1-16:0, 2-16:1)  (endoplasmic reticulum membrane)
   Genes: CDS1
   Evidence: PMID 22345606

39. PS synthase (1-16:0, 2-16:1), ER membrane, EC 2.7.8.8
   CDP-diacylglycerol (1-16:0, 2-16:1) + L-serine -> 2 H+ + CMP + phosphatidyl-L-serine (1-16:0, 2-16:1)  (endoplasmic reticulum membrane)
   Genes: CHO1
   Evidence: PMID 22345606
   Note: model.S(1281,1138) curated (PR #222)

40. DAG kinase (1-16:1, 2-16:1), ER membrane, EC 2.7.1.174
   H+ + diglyceride (1-16:1, 2-16:1) + CTP -> phosphatidate (1-16:1, 2-16:1) + CDP  (endoplasmic reticulum membrane)
   Genes: DGK1
   Evidence: PMID 22345606
   Note: model.S(1281,1205) curated (PR #222)

41. CDP-diacylglycerol synthase (1-16:1, 2-16:1), ER membrane, EC 2.7.7.41
   H+ + phosphatidate (1-16:1, 2-16:1) + CTP <-> diphosphate + CDP-diacylglycerol (1-16:1, 2-16:1)  (endoplasmic reticulum membrane)
   Genes: CDS1
   Evidence: PMID 22345606

42. PS synthase (1-16:1, 2-16:1), ER membrane, EC 2.7.8.8
   CDP-diacylglycerol (1-16:1, 2-16:1) + L-serine -> 2 H+ + CMP + phosphatidyl-L-serine (1-16:1, 2-16:1)  (endoplasmic reticulum membrane)
   Genes: CHO1
   Evidence: PMID 22345606
   Note: model.S(1281,1139) curated (PR #222)

43. DAG kinase (1-18:0, 2-16:1), ER membrane, EC 2.7.1.174
   H+ + diglyceride (1-18:0, 2-16:1) + CTP -> phosphatidate (1-18:0, 2-16:1) + CDP  (endoplasmic reticulum membrane)
   Genes: DGK1
   Evidence: PMID 22345606
   Note: model.S(1281,1206) curated (PR #222)

44. CDP-diacylglycerol synthase (1-18:0, 2-16:1), ER membrane, EC 2.7.7.41
   H+ + phosphatidate (1-18:0, 2-16:1) + CTP <-> diphosphate + CDP-diacylglycerol (1-18:0, 2-16:1)  (endoplasmic reticulum membrane)
   Genes: CDS1
   Evidence: PMID 22345606

45. PS synthase (1-18:0, 2-16:1), ER membrane, EC 2.7.8.8
   CDP-diacylglycerol (1-18:0, 2-16:1) + L-serine -> 2 H+ + CMP + phosphatidyl-L-serine (1-18:0, 2-16:1)  (endoplasmic reticulum membrane)
   Genes: CHO1
   Evidence: PMID 22345606
   Note: model.S(1281,1140) curated (PR #222)

46. DAG kinase (1-18:1, 2-16:1), ER membrane, EC 2.7.1.174
   H+ + diglyceride (1-18:1, 2-16:1) + CTP -> phosphatidate (1-18:1, 2-16:1) + CDP  (endoplasmic reticulum membrane)
   Genes: DGK1
   Evidence: PMID 22345606
   Note: model.S(1281,1207) curated (PR #222)

47. DAG kinase (1-16:0, 2-18:1), ER membrane, EC 2.7.1.174
   H+ + diglyceride (1-16:0, 2-18:1) + CTP -> phosphatidate (1-16:0, 2-18:1) + CDP  (endoplasmic reticulum membrane)
   Genes: DGK1
   Evidence: PMID 22345606
   Note: model.S(1281,1208) curated (PR #222)

48. CDP-diacylglycerol synthase (1-16:0, 2-18:1), ER membrane, EC 2.7.7.41
   H+ + phosphatidate (1-16:0, 2-18:1) + CTP <-> diphosphate + CDP-diacylglycerol (1-16:0, 2-18:1)  (endoplasmic reticulum membrane)
   Genes: CDS1
   Evidence: PMID 22345606

49. PS synthase (1-16:0, 2-18:1), ER membrane, EC 2.7.8.8
   CDP-diacylglycerol (1-16:0, 2-18:1) + L-serine -> 2 H+ + CMP + phosphatidyl-L-serine (1-16:0, 2-18:1)  (endoplasmic reticulum membrane)
   Genes: CHO1
   Evidence: PMID 22345606
   Note: model.S(1281,1142) curated (PR #222)

50. DAG kinase (1-16:1, 2-18:1), ER membrane, EC 2.7.1.174
   H+ + diglyceride (1-16:1, 2-18:1) + CTP -> phosphatidate (1-16:1, 2-18:1) + CDP  (endoplasmic reticulum membrane)
   Genes: DGK1
   Evidence: PMID 22345606
   Note: model.S(1281,1209) curated (PR #222)

51. DAG kinase (1-18:0, 2-18:1), ER membrane, EC 2.7.1.174
   H+ + diglyceride (1-18:0, 2-18:1) + CTP -> phosphatidate (1-18:0, 2-18:1) + CDP  (endoplasmic reticulum membrane)
   Genes: DGK1
   Evidence: PMID 22345606
   Note: model.S(1281,1210) curated (PR #222)

52. DAG kinase (1-18:1, 2-18:1), ER membrane, EC 2.7.1.174
   H+ + diglyceride (1-18:1, 2-18:1) + CTP -> phosphatidate (1-18:1, 2-18:1) + CDP  (endoplasmic reticulum membrane)
   Genes: DGK1
   Evidence: PMID 22345606
   Note: model.S(1281,1211) curated (PR #222)

53. ethanolaminephosphotransferase (1-16:0, 2-16:1), ER membrane, EC 2.7.8.1, 2.7.8.2
   diglyceride (1-16:0, 2-16:1) + CDP-ethanolamine -> H+ + CMP + phosphatidylethanolamine (1-16:0, 2-16:1)  (endoplasmic reticulum membrane)
   Genes: EPT1
   Evidence: PMID 22345606

54. PE methyltransferase (1-16:0, 2-16:1), ER membrane, EC 2.1.1.17, 2.1.1.71
   phosphatidylethanolamine (1-16:0, 2-16:1) + S-adenosyl-L-methionine -> H+ + S-adenosyl-L-homocysteine + phosphatidyl-N-methylethanolamine (1-16:0, 2-16:1)  (endoplasmic reticulum membrane)
   Genes: CHO2 or OPI3
   Evidence: PMID 22345606

55. phosphatidyl-N-methylethanolamine methyltransferase (1-16:0, 2-16:1), ER membrane, EC 2.1.1.17, 2.1.1.71
   S-adenosyl-L-methionine + phosphatidyl-N-methylethanolamine (1-16:0, 2-16:1) -> H+ + S-adenosyl-L-homocysteine + phosphatidyl-N,N-dimethylethanolamine (1-16:0, 2-16:1)  (endoplasmic reticulum membrane)
   Genes: OPI3
   Evidence: PMID 22345606

56. phosphatidyl-N,N-dimethylethanolamine methyltransferase (1-16:0, 2-16:1), ER membrane, EC 2.1.1.17, 2.1.1.71
   S-adenosyl-L-methionine + phosphatidyl-N,N-dimethylethanolamine (1-16:0, 2-16:1) -> H+ + S-adenosyl-L-homocysteine + phosphatidylcholine (1-16:0, 2-16:1)  (endoplasmic reticulum membrane)
   Genes: OPI3
   Evidence: PMID 22345606

57. ethanolaminephosphotransferase (1-16:1, 2-16:1), ER membrane, EC 2.7.8.1, 2.7.8.2
   diglyceride (1-16:1, 2-16:1) + CDP-ethanolamine -> H+ + CMP + phosphatidylethanolamine (1-16:1, 2-16:1)  (endoplasmic reticulum membrane)
   Genes: EPT1
   Evidence: PMID 22345606

58. PE methyltransferase (1-16:1, 2-16:1), ER membrane, EC 2.1.1.17, 2.1.1.71
   S-adenosyl-L-methionine + phosphatidylethanolamine (1-16:1, 2-16:1) -> H+ + S-adenosyl-L-homocysteine + phosphatidyl-N-methylethanolamine (1-16:1, 2-16:1)  (endoplasmic reticulum membrane)
   Genes: CHO2 or OPI3
   Evidence: PMID 22345606

59. phosphatidyl-N-methylethanolamine methyltransferase (1-16:1, 2-16:1), ER membrane, EC 2.1.1.17, 2.1.1.71
   S-adenosyl-L-methionine + phosphatidyl-N-methylethanolamine (1-16:1, 2-16:1) -> H+ + S-adenosyl-L-homocysteine + phosphatidyl-N,N-dimethylethanolamine (1-16:1, 2-16:1)  (endoplasmic reticulum membrane)
   Genes: OPI3
   Evidence: PMID 22345606

60. phosphatidyl-N,N-dimethylethanolamine methyltransferase (1-16:1, 2-16:1), ER membrane, EC 2.1.1.17, 2.1.1.71
   S-adenosyl-L-methionine + phosphatidyl-N,N-dimethylethanolamine (1-16:1, 2-16:1) -> H+ + S-adenosyl-L-homocysteine + phosphatidylcholine (1-16:1, 2-16:1)  (endoplasmic reticulum membrane)
   Genes: OPI3
   Evidence: PMID 22345606

61. ethanolaminephosphotransferase (1-18:0, 2-16:1), ER membrane, EC 2.7.8.1, 2.7.8.2
   diglyceride (1-18:0, 2-16:1) + CDP-ethanolamine -> H+ + CMP + phosphatidylethanolamine (1-18:0, 2-16:1)  (endoplasmic reticulum membrane)
   Genes: EPT1
   Evidence: PMID 22345606

62. PE methyltransferase (1-18:0, 2-16:1), ER membrane, EC 2.1.1.17, 2.1.1.71
   S-adenosyl-L-methionine + phosphatidylethanolamine (1-18:0, 2-16:1) -> H+ + S-adenosyl-L-homocysteine + phosphatidyl-N-methylethanolamine (1-18:0, 2-16:1)  (endoplasmic reticulum membrane)
   Genes: CHO2 or OPI3
   Evidence: PMID 22345606

63. phosphatidyl-N-methylethanolamine methyltransferase (1-18:0, 2-16:1), ER membrane, EC 2.1.1.17, 2.1.1.71
   S-adenosyl-L-methionine + phosphatidyl-N-methylethanolamine (1-18:0, 2-16:1) -> H+ + S-adenosyl-L-homocysteine + phosphatidyl-N,N-dimethylethanolamine (1-18:0, 2-16:1)  (endoplasmic reticulum membrane)
   Genes: OPI3
   Evidence: PMID 22345606

64. phosphatidyl-N,N-dimethylethanolamine methyltransferase (1-18:0, 2-16:1), ER membrane, EC 2.1.1.17, 2.1.1.71
   S-adenosyl-L-methionine + phosphatidyl-N,N-dimethylethanolamine (1-18:0, 2-16:1) -> H+ + S-adenosyl-L-homocysteine + phosphatidylcholine (1-18:0, 2-16:1)  (endoplasmic reticulum membrane)
   Genes: OPI3
   Evidence: PMID 22345606

65. ethanolaminephosphotransferase (1-18:1, 2-16:1), ER membrane, EC 2.7.8.1, 2.7.8.2
   diglyceride (1-18:1, 2-16:1) + CDP-ethanolamine -> H+ + CMP + phosphatidylethanolamine (1-18:1, 2-16:1)  (endoplasmic reticulum membrane)
   Genes: EPT1
   Evidence: PMID 22345606

66. PE methyltransferase (1-18:1, 2-16:1), ER membrane, EC 2.1.1.17, 2.1.1.71
   S-adenosyl-L-methionine + phosphatidylethanolamine (1-18:1, 2-16:1) -> H+ + S-adenosyl-L-homocysteine + phosphatidyl-N-methylethanolamine (1-18:1, 2-16:1)  (endoplasmic reticulum membrane)
   Genes: CHO2 or OPI3
   Evidence: PMID 22345606

67. phosphatidyl-N-methylethanolamine methyltransferase (1-18:1, 2-16:1), ER membrane, EC 2.1.1.17, 2.1.1.71
   S-adenosyl-L-methionine + phosphatidyl-N-methylethanolamine (1-18:1, 2-16:1) -> H+ + S-adenosyl-L-homocysteine + phosphatidyl-N,N-dimethylethanolamine (1-18:1, 2-16:1)  (endoplasmic reticulum membrane)
   Genes: OPI3
   Evidence: PMID 22345606

68. phosphatidyl-N,N-dimethylethanolamine methyltransferase (1-18:1, 2-16:1), ER membrane, EC 2.1.1.17, 2.1.1.71
   S-adenosyl-L-methionine + phosphatidyl-N,N-dimethylethanolamine (1-18:1, 2-16:1) -> H+ + S-adenosyl-L-homocysteine + phosphatidylcholine (1-18:1, 2-16:1)  (endoplasmic reticulum membrane)
   Genes: OPI3
   Evidence: PMID 22345606

69. ethanolaminephosphotransferase (1-16:0, 2-18:1), ER membrane, EC 2.7.8.1, 2.7.8.2
   diglyceride (1-16:0, 2-18:1) + CDP-ethanolamine -> H+ + CMP + phosphatidylethanolamine (1-16:0, 2-18:1)  (endoplasmic reticulum membrane)
   Genes: EPT1
   Evidence: PMID 22345606

70. PE methyltransferase (1-16:0, 2-18:1), ER membrane, EC 2.1.1.17, 2.1.1.71
   S-adenosyl-L-methionine + phosphatidylethanolamine (1-16:0, 2-18:1) -> H+ + S-adenosyl-L-homocysteine + phosphatidyl-N-methylethanolamine (1-16:0, 2-18:1)  (endoplasmic reticulum membrane)
   Genes: CHO2 or OPI3
   Evidence: PMID 22345606

71. phosphatidyl-N-methylethanolamine methyltransferase (1-16:0, 2-18:1), ER membrane, EC 2.1.1.17, 2.1.1.71
   S-adenosyl-L-methionine + phosphatidyl-N-methylethanolamine (1-16:0, 2-18:1) -> H+ + S-adenosyl-L-homocysteine + phosphatidyl-N,N-dimethylethanolamine (1-16:0, 2-18:1)  (endoplasmic reticulum membrane)
   Genes: OPI3
   Evidence: PMID 22345606

72. phosphatidyl-N,N-dimethylethanolamine methyltransferase (1-16:0, 2-18:1), ER membrane, EC 2.1.1.17, 2.1.1.71
   S-adenosyl-L-methionine + phosphatidyl-N,N-dimethylethanolamine (1-16:0, 2-18:1) -> H+ + S-adenosyl-L-homocysteine + phosphatidylcholine (1-16:0, 2-18:1)  (endoplasmic reticulum membrane)
   Genes: OPI3
   Evidence: PMID 22345606

73. ethanolaminephosphotransferase (1-16:1, 2-18:1), ER membrane, EC 2.7.8.1, 2.7.8.2
   diglyceride (1-16:1, 2-18:1) + CDP-ethanolamine -> H+ + CMP + phosphatidylethanolamine (1-16:1, 2-18:1)  (endoplasmic reticulum membrane)
   Genes: EPT1
   Evidence: PMID 22345606

74. PE methyltransferase (1-16:1, 2-18:1), ER membrane, EC 2.1.1.17, 2.1.1.71
   S-adenosyl-L-methionine + phosphatidylethanolamine (1-16:1, 2-18:1) -> H+ + S-adenosyl-L-homocysteine + phosphatidyl-N-methylethanolamine (1-16:1, 2-18:1)  (endoplasmic reticulum membrane)
   Genes: CHO2 or OPI3
   Evidence: PMID 22345606

75. phosphatidyl-N-methylethanolamine methyltransferase (1-16:1, 2-18:1), ER membrane, EC 2.1.1.17, 2.1.1.71
   S-adenosyl-L-methionine + phosphatidyl-N-methylethanolamine (1-16:1, 2-18:1) -> H+ + S-adenosyl-L-homocysteine + phosphatidyl-N,N-dimethylethanolamine (1-16:1, 2-18:1)  (endoplasmic reticulum membrane)
   Genes: OPI3
   Evidence: PMID 22345606

76. phosphatidyl-N,N-dimethylethanolamine methyltransferase (1-16:1, 2-18:1), ER membrane, EC 2.1.1.17, 2.1.1.71
   S-adenosyl-L-methionine + phosphatidyl-N,N-dimethylethanolamine (1-16:1, 2-18:1) -> H+ + S-adenosyl-L-homocysteine + phosphatidylcholine (1-16:1, 2-18:1)  (endoplasmic reticulum membrane)
   Genes: OPI3
   Evidence: PMID 22345606

77. ethanolaminephosphotransferase (1-18:0, 2-18:1), ER membrane, EC 2.7.8.1, 2.7.8.2
   diglyceride (1-18:0, 2-18:1) + CDP-ethanolamine -> H+ + CMP + phosphatidylethanolamine (1-18:0, 2-18:1)  (endoplasmic reticulum membrane)
   Genes: EPT1
   Evidence: PMID 22345606

78. PE methyltransferase (1-18:0, 2-18:1), ER membrane, EC 2.1.1.17, 2.1.1.71
   S-adenosyl-L-methionine + phosphatidylethanolamine (1-18:0, 2-18:1) -> H+ + S-adenosyl-L-homocysteine + phosphatidyl-N-methylethanolamine (1-18:0, 2-18:1)  (endoplasmic reticulum membrane)
   Genes: CHO2 or OPI3
   Evidence: PMID 22345606

79. phosphatidyl-N-methylethanolamine methyltransferase (1-18:0, 2-18:1), ER membrane, EC 2.1.1.17, 2.1.1.71
   S-adenosyl-L-methionine + phosphatidyl-N-methylethanolamine (1-18:0, 2-18:1) -> H+ + S-adenosyl-L-homocysteine + phosphatidyl-N,N-dimethylethanolamine (1-18:0, 2-18:1)  (endoplasmic reticulum membrane)
   Genes: OPI3
   Evidence: PMID 22345606

80. phosphatidyl-N,N-dimethylethanolamine methyltransferase (1-18:0, 2-18:1), ER membrane, EC 2.1.1.17, 2.1.1.71
   S-adenosyl-L-methionine + phosphatidyl-N,N-dimethylethanolamine (1-18:0, 2-18:1) -> H+ + S-adenosyl-L-homocysteine + phosphatidylcholine (1-18:0, 2-18:1)  (endoplasmic reticulum membrane)
   Genes: OPI3
   Evidence: PMID 22345606

81. ethanolaminephosphotransferase (1-18:1, 2-18:1), ER membrane, EC 2.7.8.1, 2.7.8.2
   diglyceride (1-18:1, 2-18:1) + CDP-ethanolamine -> H+ + CMP + phosphatidylethanolamine (1-18:1, 2-18:1)  (endoplasmic reticulum membrane)
   Genes: EPT1
   Evidence: PMID 22345606

82. PE methyltransferase (1-18:1, 2-18:1), ER membrane, EC 2.1.1.17, 2.1.1.71
   S-adenosyl-L-methionine + phosphatidylethanolamine (1-18:1, 2-18:1) -> H+ + S-adenosyl-L-homocysteine + phosphatidyl-N-methylethanolamine (1-18:1, 2-18:1)  (endoplasmic reticulum membrane)
   Genes: CHO2 or OPI3
   Evidence: PMID 22345606

83. phosphatidyl-N-methylethanolamine methyltransferase (1-18:1, 2-18:1), ER membrane, EC 2.1.1.17, 2.1.1.71
   S-adenosyl-L-methionine + phosphatidyl-N-methylethanolamine (1-18:1, 2-18:1) -> H+ + S-adenosyl-L-homocysteine + phosphatidyl-N,N-dimethylethanolamine (1-18:1, 2-18:1)  (endoplasmic reticulum membrane)
   Genes: OPI3
   Evidence: PMID 22345606

84. phosphatidyl-N,N-dimethylethanolamine methyltransferase (1-18:1, 2-18:1), ER membrane, EC 2.1.1.17, 2.1.1.71
   S-adenosyl-L-methionine + phosphatidyl-N,N-dimethylethanolamine (1-18:1, 2-18:1) -> H+ + S-adenosyl-L-homocysteine + phosphatidylcholine (1-18:1, 2-18:1)  (endoplasmic reticulum membrane)
   Genes: OPI3
   Evidence: PMID 22345606

85. cholinephosphotransferase (1-16:0, 2-16:1), ER membrane, EC 2.7.8.1, 2.7.8.2
   diglyceride (1-16:0, 2-16:1) + CDP-choline -> H+ + CMP + phosphatidylcholine (1-16:0, 2-16:1)  (endoplasmic reticulum membrane)
   Genes: EPT1 or CPT1
   Evidence: PMID 22345606

86. cholinephosphotransferase (1-16:1, 2-16:1), ER membrane, EC 2.7.8.1, 2.7.8.2
   diglyceride (1-16:1, 2-16:1) + CDP-choline -> H+ + CMP + phosphatidylcholine (1-16:1, 2-16:1)  (endoplasmic reticulum membrane)
   Genes: EPT1 or CPT1
   Evidence: PMID 22345606

87. cholinephosphotransferase (1-18:0, 2-16:1), ER membrane, EC 2.7.8.1, 2.7.8.2
   diglyceride (1-18:0, 2-16:1) + CDP-choline -> H+ + CMP + phosphatidylcholine (1-18:0, 2-16:1)  (endoplasmic reticulum membrane)
   Genes: EPT1 or CPT1
   Evidence: PMID 22345606

88. cholinephosphotransferase (1-18:1, 2-16:1), ER membrane, EC 2.7.8.1, 2.7.8.2
   diglyceride (1-18:1, 2-16:1) + CDP-choline -> H+ + CMP + phosphatidylcholine (1-18:1, 2-16:1)  (endoplasmic reticulum membrane)
   Genes: EPT1 or CPT1
   Evidence: PMID 22345606

89. cholinephosphotransferase (1-16:0, 2-18:1), ER membrane, EC 2.7.8.1, 2.7.8.2
   diglyceride (1-16:0, 2-18:1) + CDP-choline -> H+ + CMP + phosphatidylcholine (1-16:0, 2-18:1)  (endoplasmic reticulum membrane)
   Genes: EPT1 or CPT1
   Evidence: PMID 22345606

90. cholinephosphotransferase (1-16:1, 2-18:1), ER membrane, EC 2.7.8.1, 2.7.8.2
   diglyceride (1-16:1, 2-18:1) + CDP-choline -> H+ + CMP + phosphatidylcholine (1-16:1, 2-18:1)  (endoplasmic reticulum membrane)
   Genes: EPT1 or CPT1
   Evidence: PMID 22345606

91. cholinephosphotransferase (1-18:0, 2-18:1), ER membrane, EC 2.7.8.1, 2.7.8.2
   diglyceride (1-18:0, 2-18:1) + CDP-choline -> H+ + CMP + phosphatidylcholine (1-18:0, 2-18:1)  (endoplasmic reticulum membrane)
   Genes: EPT1 or CPT1
   Evidence: PMID 22345606

92. cholinephosphotransferase (1-18:1, 2-18:1), ER membrane, EC 2.7.8.1, 2.7.8.2
   diglyceride (1-18:1, 2-18:1) + CDP-choline -> H+ + CMP + phosphatidylcholine (1-18:1, 2-18:1)  (endoplasmic reticulum membrane)
   Genes: EPT1 or CPT1
   Evidence: PMID 22345606

93. PGP phosphatase (1-16:0, 2-16:1), mitochondrial membrane, EC 3.1.3.27
   3-(3-sn-phosphatidyl)-sn-glycerol 1-phosphate (1-16:0, 2-16:1) + H2O -> 2 H+ + phosphatidylglycerol (1-16:0, 2-16:1) + phosphate  (mitochondrial membrane)
   Genes: GEP4
   Evidence: PMID 22345606
   Note: model.S(1588,1234) curated (PR #222)

94. CL synthase (1-16:0, 2-16:1, 3-16:0, 4-16:1), mitochondrial membrane, EC 2.7.8.41
   CDP-diacylglycerol (1-16:0, 2-16:1) + phosphatidylglycerol (1-16:0, 2-16:1) -> 2 H+ + CMP + cardiolipin (1-16:0, 2-16:1, 3-16:0, 4-16:1)  (mitochondrial membrane)
   Genes: CRD1
   Evidence: PMID 22345606
   Note: model.S(1588,1240) curated (PR #222)

95. CL synthase (1-16:1, 2-16:1, 3-16:0, 4-16:1), mitochondrial membrane, EC 2.7.8.41
   CDP-diacylglycerol (1-16:1, 2-16:1) + phosphatidylglycerol (1-16:0, 2-16:1) -> 2 H+ + CMP + cardiolipin (1-16:1, 2-16:1, 3-16:0, 4-16:1)  (mitochondrial membrane)
   Genes: CRD1
   Evidence: PMID 22345606
   Note: model.S(1588,1246) curated (PR #222)

Subsystem: Glycerophospholipid metabolism